A KEGG organism pathway
Organism: Ostreococcus tauri (Eukaryotes > Plants > Green algae > Mamiellophyceae) (part 1 of 3)
Derived from the reference map by orthology, which does not show that the pathway is active here.

## Reaction sequence 1
(1) Phytyl diphosphate + Homogentisate <=> 2-Methyl-6-phytylquinol. Phytyl diphosphate + Homogentisate <=> 2-Methyl-6-phytylquinol + Diphosphate + CO2 (R07500, EC 2.5.1.115). Catalysed by homogentisate phytyltransferase / homogentisate geranylgeranyltransferase: OT_ostta02g02710.
(2) 2-Methyl-6-phytylquinol <=> 2,3-Dimethyl-5-phytylquinol. 2-Methyl-6-phytylquinol + S-Adenosyl-L-methionine <=> 2,3-Dimethyl-5-phytylquinol + S-Adenosyl-L-homocysteine (R07501, EC 2.1.1.295). Catalysed by MPBQ/MSBQ methyltransferase: OT_ostta02g04440, OT_ostta07g04670.
(3) 2,3-Dimethyl-5-phytylquinol <=> gamma-Tocopherol (R07502, EC 5.5.1.24). Catalysed by tocopherol cyclase: OT_ostta01g01855.
(4) gamma-Tocopherol <=> alpha-Tocopherol. S-Adenosyl-L-methionine + gamma-Tocopherol <=> S-Adenosyl-L-homocysteine + alpha-Tocopherol (R07236, EC 2.1.1.95). Catalysed by tocopherol O-methyltransferase: OT_ostta16g00380.
(5) From the product of step 1: 2-Methyl-6-phytylquinol <=> delta-Tocopherol (R07503, EC 5.5.1.24). Catalysed by tocopherol cyclase: OT_ostta01g01855.
(6) delta-Tocopherol <=> beta-Tocopherol. delta-Tocopherol + S-Adenosyl-L-methionine <=> beta-Tocopherol + S-Adenosyl-L-homocysteine (R07504, EC 2.1.1.95). Catalysed by tocopherol O-methyltransferase: OT_ostta16g00380.
(7) From the substrate of step 1: Geranylgeranyl diphosphate + Homogentisate <=> 6-Geranylgeranyl-2-methylbenzene-1,4-diol. Geranylgeranyl diphosphate + Homogentisate <=> Diphosphate + 6-Geranylgeranyl-2-methylbenzene-1,4-diol + CO2 (R10708, EC 2.5.1.116). Catalysed by homogentisate phytyltransferase / homogentisate geranylgeranyltransferase: OT_ostta02g02710.
(8) 6-Geranylgeranyl-2-methylbenzene-1,4-diol <=> 6-Geranylgeranyl-2,3-dimethylbenzene-1,4-diol. S-Adenosyl-L-methionine + 6-Geranylgeranyl-2-methylbenzene-1,4-diol <=> S-Adenosyl-L-homocysteine + 6-Geranylgeranyl-2,3-dimethylbenzene-1,4-diol (R10710, EC 2.1.1.295). Catalysed by MPBQ/MSBQ methyltransferase: OT_ostta02g04440, OT_ostta07g04670.
(9) 6-Geranylgeranyl-2,3-dimethylbenzene-1,4-diol <=> gamma-Tocotrienol. gamma-Tocotrienol <=> 6-Geranylgeranyl-2,3-dimethylbenzene-1,4-diol (R10624, EC 5.5.1.24). Catalysed by tocopherol cyclase: OT_ostta01g01855.
(10) gamma-Tocotrienol <=> alpha-Tocotrienol. S-Adenosyl-L-methionine + gamma-Tocotrienol <=> S-Adenosyl-L-homocysteine + alpha-Tocotrienol (R10491, EC 2.1.1.95). Catalysed by tocopherol O-methyltransferase: OT_ostta16g00380.
(11) From the product of step 7: 6-Geranylgeranyl-2-methylbenzene-1,4-diol <=> delta-Tocotrienol. delta-Tocotrienol <=> 6-Geranylgeranyl-2-methylbenzene-1,4-diol (R10623, EC 5.5.1.24). Catalysed by tocopherol cyclase: OT_ostta01g01855.
(12) delta-Tocotrienol <=> beta-Tocotrienol. S-Adenosyl-L-methionine + delta-Tocotrienol <=> S-Adenosyl-L-homocysteine + beta-Tocotrienol (R10492, EC 2.1.1.95). Catalysed by tocopherol O-methyltransferase: OT_ostta16g00380.

## Reaction sequence 2
(1) Pyruvate <=> (S)-2-Acetolactate. (S)-2-Acetolactate + CO2 <=> 2 Pyruvate (R00226, EC 2.2.1.6). Catalysed by acetolactate synthase I/II/III large subunit: OT_ostta14g00820, OT_ostta16g02080; acetolactate synthase I/III small subunit: OT_ostta11g00540.
(2) (S)-2-Acetolactate <=> 3-Hydroxy-3-methyl-2-oxobutanoic acid (R05071, EC 1.1.1.86). Catalysed by ketol-acid reductoisomerase: OT_ostta03g02470.
(3) 3-Hydroxy-3-methyl-2-oxobutanoic acid <=> (R)-2,3-Dihydroxy-3-methylbutanoate. (R)-2,3-Dihydroxy-3-methylbutanoate + NADP+ <=> 3-Hydroxy-3-methyl-2-oxobutanoic acid + NADPH + H+ (R04440, EC 1.1.1.86). Catalysed by ketol-acid reductoisomerase: OT_ostta03g02470.
* Alternative to steps 2-3: (S)-2-Acetolactate => (R)-2,3-Dihydroxy-3-methylbutanoate. (R)-2,3-Dihydroxy-3-methylbutanoate + NADP+ <=> (S)-2-Acetolactate + NADPH + H+ (R04439, EC 1.1.1.86). Catalysed by ketol-acid reductoisomerase: OT_ostta03g02470.
(4) (R)-2,3-Dihydroxy-3-methylbutanoate <=> 3-Methyl-2-oxobutanoic acid. (R)-2,3-Dihydroxy-3-methylbutanoate <=> 3-Methyl-2-oxobutanoic acid + H2O (R04441, EC 4.2.1.9). Catalysed by dihydroxy-acid dehydratase: OT_ostta03g03860.
(5) 3-Methyl-2-oxobutanoic acid <=> L-Valine. L-Valine + 2-Oxoglutarate <=> 3-Methyl-2-oxobutanoic acid + L-Glutamate (R01214, EC 2.6.1.42). Catalysed by branched-chain amino acid aminotransferase: OT_ostta04g04750, OT_ostta08g02240.
(6) New starting compound: 2-Oxobutanoate <=> (S)-2-Aceto-2-hydroxybutanoate. Pyruvate + 2-Oxobutanoate <=> (S)-2-Aceto-2-hydroxybutanoate + CO2 (R08648, EC 2.2.1.6). Catalysed by acetolactate synthase I/II/III large subunit: OT_ostta14g00820, OT_ostta16g02080; acetolactate synthase I/III small subunit: OT_ostta11g00540.
(7) (S)-2-Aceto-2-hydroxybutanoate <=> (R)-3-Hydroxy-3-methyl-2-oxopentanoate (R05069, EC 1.1.1.86). Catalysed by ketol-acid reductoisomerase: OT_ostta03g02470.
(8) (R)-3-Hydroxy-3-methyl-2-oxopentanoate <=> (R)-2,3-Dihydroxy-3-methylpentanoate. (R)-2,3-Dihydroxy-3-methylpentanoate + NADP+ <=> (R)-3-Hydroxy-3-methyl-2-oxopentanoate + NADPH + H+ (R05068, EC 1.1.1.86). Catalysed by ketol-acid reductoisomerase: OT_ostta03g02470.
(9) (R)-2,3-Dihydroxy-3-methylpentanoate <=> (S)-3-Methyl-2-oxopentanoic acid. (R)-2,3-Dihydroxy-3-methylpentanoate <=> (S)-3-Methyl-2-oxopentanoic acid + H2O (R05070, EC 4.2.1.9). Catalysed by dihydroxy-acid dehydratase: OT_ostta03g03860.
(10) (S)-3-Methyl-2-oxopentanoic acid <=> L-Isoleucine. L-Isoleucine + 2-Oxoglutarate <=> (S)-3-Methyl-2-oxopentanoic acid + L-Glutamate (R02199, EC 2.6.1.42). Catalysed by branched-chain amino acid aminotransferase: OT_ostta04g04750, OT_ostta08g02240.

## Reaction sequence 3
(1) L-Glutamate <=> L-Glutamyl-tRNA(Glu). tRNA(Glu) + L-Glutamate + ATP <=> L-Glutamyl-tRNA(Glu) + Diphosphate + AMP (R05578, EC 6.1.1.17). Catalysed by glutamyl-tRNA synthetase: OT_ostta01g04150, OT_ostta01g04340.
(2) L-Glutamyl-tRNA(Glu) <=> (S)-4-Amino-5-oxopentanoate. L-Glutamyl-tRNA(Glu) + NADPH + H+ <=> (S)-4-Amino-5-oxopentanoate + tRNA(Glu) + NADP+ (R04109, EC 1.2.1.70). Catalysed by glutamyl-tRNA reductase: OT_ostta11g00690.
(3) (S)-4-Amino-5-oxopentanoate <=> 5-Aminolevulinate. 5-Aminolevulinate <=> (S)-4-Amino-5-oxopentanoate (R02272, EC 5.4.3.8). Catalysed by glutamate-1-semialdehyde 2,1-aminomutase: OT_ostta20g00080.
(4) 5-Aminolevulinate <=> Porphobilinogen. 2 5-Aminolevulinate <=> Porphobilinogen + 2 H2O (R00036, EC 4.2.1.24). Catalysed by porphobilinogen synthase: OT_ostta01g02390.
(5) Porphobilinogen <=> Hydroxymethylbilane. 4 Porphobilinogen + H2O <=> Hydroxymethylbilane + 4 Ammonia (R00084, EC 2.5.1.61). Catalysed by hydroxymethylbilane synthase: OT_ostta05g01230.
(6) Hydroxymethylbilane <=> Uroporphyrinogen III. Hydroxymethylbilane <=> Uroporphyrinogen III + H2O (R03165, EC 4.2.1.75). Catalysed by uroporphyrinogen-III synthase: OT_ostta12g01030.
(7) Uroporphyrinogen III <=> Coproporphyrinogen III. Uroporphyrinogen III <=> Coproporphyrinogen III + 4 CO2 (R03197, EC 4.1.1.37). Catalysed by uroporphyrinogen decarboxylase: OT_ostta05g01070, OT_ostta12g02460, OT_ostta17g00130.
(8) Coproporphyrinogen III <=> Protoporphyrinogen IX. Coproporphyrinogen III + Oxygen <=> Protoporphyrinogen IX + 2 CO2 + 2 H2O (R03220, EC 1.3.3.3). Catalysed by coproporphyrinogen III oxidase: OT_ostta03g03160, OT_ostta18g01860.
(9) Protoporphyrinogen IX <=> Protoporphyrin. Protoporphyrinogen IX + 3 Oxygen <=> Protoporphyrin + 3 Hydrogen peroxide (R03222, EC 1.3.3.4). Catalysed by protoporphyrinogen/coproporphyrinogen III oxidase: OT_ostta06g03370.
(10) Protoporphyrin <=> Heme. Protoporphyrin + Fe2+ <=> Heme + 2 H+ (R00310, EC 4.98.1.1). Catalysed by protoporphyrin/coproporphyrin ferrochelatase: OT_ostta11g02670.

## Reaction sequence 4
(1) D-Glyceraldehyde 3-phosphate + Pyruvate <=> 1-Deoxy-D-xylulose 5-phosphate. Pyruvate + D-Glyceraldehyde 3-phosphate <=> 1-Deoxy-D-xylulose 5-phosphate + CO2 (R05636, EC 2.2.1.7). Catalysed by 1-deoxy-D-xylulose-5-phosphate synthase: OT_ostta02g01730.
(2) 1-Deoxy-D-xylulose 5-phosphate <=> 2-C-Methyl-D-erythritol 4-phosphate. 2-C-Methyl-D-erythritol 4-phosphate + NADP+ <=> 1-Deoxy-D-xylulose 5-phosphate + NADPH + H+ (R05688, EC 1.1.1.267). Catalysed by 1-deoxy-D-xylulose-5-phosphate reductoisomerase: OT_ostta04g03270.
(3) 2-C-Methyl-D-erythritol 4-phosphate <=> 4-(Cytidine 5'-diphospho)-2-C-methyl-D-erythritol. 2-C-Methyl-D-erythritol 4-phosphate + CTP <=> 4-(Cytidine 5'-diphospho)-2-C-methyl-D-erythritol + Diphosphate (R05633, EC 2.7.7.60). Catalysed by 2-C-methyl-D-erythritol 4-phosphate cytidylyltransferase: OT_ostta07g03570.
(4) 4-(Cytidine 5'-diphospho)-2-C-methyl-D-erythritol <=> 2-Phospho-4-(cytidine 5'-diphospho)-2-C-methyl-D-erythritol. 4-(Cytidine 5'-diphospho)-2-C-methyl-D-erythritol + ATP <=> 2-Phospho-4-(cytidine 5'-diphospho)-2-C-methyl-D-erythritol + ADP (R05634, EC 2.7.1.148). Catalysed by 4-diphosphocytidyl-2-C-methyl-D-erythritol kinase: OT_ostta16g01910.
(5) 2-Phospho-4-(cytidine 5'-diphospho)-2-C-methyl-D-erythritol <=> 2-C-Methyl-D-erythritol 2,4-cyclodiphosphate. 2-Phospho-4-(cytidine 5'-diphospho)-2-C-methyl-D-erythritol <=> 2-C-Methyl-D-erythritol 2,4-cyclodiphosphate + CMP (R05637, EC 4.6.1.12). Catalysed by 2-C-methyl-D-erythritol 2,4-cyclodiphosphate synthase: OT_ostta11g00050.
(6) 2-C-Methyl-D-erythritol 2,4-cyclodiphosphate <=> 1-Hydroxy-2-methyl-2-butenyl 4-diphosphate. 2-C-Methyl-D-erythritol 2,4-cyclodiphosphate + 2 Reduced ferredoxin <=> 1-Hydroxy-2-methyl-2-butenyl 4-diphosphate + H2O + 2 Oxidized ferredoxin (R08689, EC 1.17.7.1). Catalysed by (E)-4-hydroxy-3-methylbut-2-enyl-diphosphate synthase: OT_ostta09g00960. Alternatively: 1-Hydroxy-2-methyl-2-butenyl 4-diphosphate + H2O + Oxidized flavodoxin <=> 2-C-Methyl-D-erythritol 2,4-cyclodiphosphate + Reduced flavodoxin (R10859, EC 1.17.7.3). Catalysed by (E)-4-hydroxy-3-methylbut-2-enyl-diphosphate synthase: OT_ostta09g00960.
(7) 1-Hydroxy-2-methyl-2-butenyl 4-diphosphate <=> Isopentenyl diphosphate. 1-Hydroxy-2-methyl-2-butenyl 4-diphosphate + 2 Reduced ferredoxin + 2 H+ <=> Isopentenyl diphosphate + 2 Oxidized ferredoxin + H2O (R05884, EC 1.17.7.4). Catalysed by 4-hydroxy-3-methylbut-2-en-1-yl diphosphate reductase: OT_ostta08g01180.
(8) Isopentenyl diphosphate <=> Dimethylallyl diphosphate (R01123, EC 5.3.3.2). Catalysed by isopentenyl-diphosphate Delta-isomerase: OT_ostta14g02890.

## Reaction sequence 5
(1) L-Aspartate <=> 4-Phospho-L-aspartate. ATP + L-Aspartate <=> ADP + 4-Phospho-L-aspartate (R00480, EC 2.7.2.4). Catalysed by aspartate kinase: OT_ostta01g01450; bifunctional aspartokinase / homoserine dehydrogenase 1: OT_ostta09g03600.
(2) 4-Phospho-L-aspartate <=> L-Aspartate 4-semialdehyde. L-Aspartate 4-semialdehyde + Orthophosphate + NADP+ <=> 4-Phospho-L-aspartate + NADPH + H+ (R02291, EC 1.2.1.11). Catalysed by aspartate-semialdehyde dehydrogenase: OT_ostta01g02480.
(3) L-Aspartate 4-semialdehyde <=> (2S,4S)-4-Hydroxy-2,3,4,5-tetrahydrodipicolinate. L-Aspartate 4-semialdehyde + Pyruvate <=> (2S,4S)-4-Hydroxy-2,3,4,5-tetrahydrodipicolinate + H2O (R10147, EC 4.3.3.7). Catalysed by 4-hydroxy-tetrahydrodipicolinate synthase: OT_ostta05g01350.
(4) (2S,4S)-4-Hydroxy-2,3,4,5-tetrahydrodipicolinate <=> 2,3,4,5-Tetrahydrodipicolinate. 2,3,4,5-Tetrahydrodipicolinate + NAD+ + H2O <=> (2S,4S)-4-Hydroxy-2,3,4,5-tetrahydrodipicolinate + NADH + H+ (R04198, EC 1.17.1.8). Catalysed by 4-hydroxy-tetrahydrodipicolinate reductase: OT_ostta16g00560. Alternatively: 2,3,4,5-Tetrahydrodipicolinate + NADP+ + H2O <=> (2S,4S)-4-Hydroxy-2,3,4,5-tetrahydrodipicolinate + NADPH + H+ (R04199, EC 1.17.1.8). Catalysed by 4-hydroxy-tetrahydrodipicolinate reductase: OT_ostta16g00560.
(5) 2,3,4,5-Tetrahydrodipicolinate <=> LL-2,6-Diaminoheptanedioate. LL-2,6-Diaminoheptanedioate + 2-Oxoglutarate <=> 2,3,4,5-Tetrahydrodipicolinate + L-Glutamate + H2O (R07613, EC 2.6.1.83). Catalysed by LL-diaminopimelate aminotransferase: OT_ostta03g00830.
(6) LL-2,6-Diaminoheptanedioate <=> meso-2,6-Diaminoheptanedioate (R02735, EC 5.1.1.7). Catalysed by diaminopimelate epimerase: OT_ostta02g03980.
(7) meso-2,6-Diaminoheptanedioate <=> L-Lysine. meso-2,6-Diaminoheptanedioate <=> L-Lysine + CO2 (R00451, EC 4.1.1.20). Catalysed by diaminopimelate decarboxylase: OT_ostta18g01010.

## Reaction sequence 6 (genes listed for only part of it)
(1) Geranylgeranyl diphosphate <=> Prephytoene diphosphate. 2 Geranylgeranyl diphosphate <=> Diphosphate + Prephytoene diphosphate (R02065, EC 2.5.1.32). Catalysed by 15-cis-phytoene synthase: OT_ostta05g03530, OT_ostta13g03060.
(2) Prephytoene diphosphate <=> 15-cis-Phytoene. Prephytoene diphosphate <=> Diphosphate + 15-cis-Phytoene (R04218, EC 2.5.1.32). Catalysed by 15-cis-phytoene synthase: OT_ostta05g03530, OT_ostta13g03060.
(3) 15-cis-Phytoene <=> 15,9'-dicis-Phytofluene. 15-cis-Phytoene + Plastoquinone <=> 15,9'-dicis-Phytofluene + Plastoquinol (R09653, EC 1.3.5.5). Catalysed by 15-cis-phytoene desaturase: OT_ostta10g02860, OT_ostta16g00590.
(4) 15,9'-dicis-Phytofluene <=> 9,15,9'-tricis-zeta-Carotene. 15,9'-dicis-Phytofluene + Plastoquinone <=> 9,15,9'-tricis-zeta-Carotene + Plastoquinol (R09654, EC 1.3.5.5). Catalysed by 15-cis-phytoene desaturase: OT_ostta10g02860, OT_ostta16g00590.
(5) 9,15,9'-tricis-zeta-Carotene <=> 9,9'-dicis-zeta-Carotene. Reaction R09655. No gene is listed for this step.
(6) 9,9'-dicis-zeta-Carotene <=> 7,9,9'-tricis-Neurosporene. Reaction R09656. No gene is listed for this step.
(7) 7,9,9'-tricis-Neurosporene <=> 7,9,7',9'-tetracis-Lycopene. Reaction R09658. No gene is listed for this step.
(8) 7,9,7',9'-tetracis-Lycopene <=> Lycopene. Reaction R07512. No gene is listed for this step.
(9) From the product of step 2: 15-cis-Phytoene <=> all-trans-Phytofluene. 15-cis-Phytoene + Acceptor <=> all-trans-Phytofluene + Reduced acceptor (R09692, EC 1.3.99.30). Catalysed by phytoene desaturase (3,4-didehydrolycopene-forming): OT_ostta01g05990.
(10) all-trans-Phytofluene <=> all-trans-zeta-Carotene. all-trans-Phytofluene + Acceptor <=> all-trans-zeta-Carotene + Reduced acceptor (R04787, EC 1.3.5.5, 1.3.99.30). Catalysed by 15-cis-phytoene desaturase: OT_ostta10g02860, OT_ostta16g00590; phytoene desaturase (3,4-didehydrolycopene-forming): OT_ostta01g05990.
(11) all-trans-zeta-Carotene <=> all-trans-Neurosporene. all-trans-zeta-Carotene + Reduced acceptor + Oxygen <=> all-trans-Neurosporene + 2 H2O + Acceptor (R04798, EC 1.3.99.30). Catalysed by phytoene desaturase (3,4-didehydrolycopene-forming): OT_ostta01g05990.
(12) all-trans-Neurosporene <=> Lycopene. all-trans-Neurosporene + Reduced acceptor + Oxygen <=> Lycopene + Acceptor + 2 H2O (R04800, EC 1.3.99.30). Catalysed by phytoene desaturase (3,4-didehydrolycopene-forming): OT_ostta01g05990.

## Reaction sequence 7
(1) Phosphoenolpyruvate + D-Erythrose 4-phosphate <=> 2-Dehydro-3-deoxy-D-arabino-heptonate 7-phosphate. Phosphoenolpyruvate + D-Erythrose 4-phosphate + H2O <=> 2-Dehydro-3-deoxy-D-arabino-heptonate 7-phosphate + Orthophosphate (R01826, EC 2.5.1.54). Catalysed by 3-deoxy-7-phosphoheptulonate synthase: OT_ostta06g03270.
(2) 2-Dehydro-3-deoxy-D-arabino-heptonate 7-phosphate <=> 3-Dehydroquinate. 2-Dehydro-3-deoxy-D-arabino-heptonate 7-phosphate <=> 3-Dehydroquinate + Orthophosphate (R03083, EC 4.2.3.4). Catalysed by 3-dehydroquinate synthase: OT_ostta05g01820.
(3) 3-Dehydroquinate <=> 3-Dehydroshikimate. 3-Dehydroquinate <=> 3-Dehydroshikimate + H2O (R03084, EC 4.2.1.10). Catalysed by 3-dehydroquinate dehydratase / shikimate dehydrogenase: OT_ostta12g02610.
(4) 3-Dehydroshikimate <=> Shikimate. Shikimate + NADP+ <=> 3-Dehydroshikimate + NADPH + H+ (R02413, EC 1.1.1.25). Catalysed by 3-dehydroquinate dehydratase / shikimate dehydrogenase: OT_ostta12g02610.
(5) Shikimate <=> Shikimate 3-phosphate. ATP + Shikimate <=> ADP + Shikimate 3-phosphate (R02412, EC 2.7.1.71). Catalysed by shikimate kinase: OT_ostta14g02775.
(6) Shikimate 3-phosphate <=> 5-O-(1-Carboxyvinyl)-3-phosphoshikimate. Phosphoenolpyruvate + Shikimate 3-phosphate <=> Orthophosphate + 5-O-(1-Carboxyvinyl)-3-phosphoshikimate (R03460, EC 2.5.1.19). Catalysed by 3-phosphoshikimate 1-carboxyvinyltransferase: OT_ostta14g02070.
(7) 5-O-(1-Carboxyvinyl)-3-phosphoshikimate <=> Chorismate. 5-O-(1-Carboxyvinyl)-3-phosphoshikimate <=> Chorismate + Orthophosphate (R01714, EC 4.2.3.5). Catalysed by chorismate synthase: OT_ostta02g03640.

## Reaction sequence 8
(1) Chorismate <=> Anthranilate. Chorismate + Ammonia <=> Anthranilate + Pyruvate + H2O (R00985, EC 4.1.3.27). Catalysed by anthranilate synthase component I: OT_ostta07g01110; anthranilate synthase component II: OT_ostta10g02460. Alternatively: Chorismate + L-Glutamine <=> Anthranilate + Pyruvate + L-Glutamate (R00986, EC 4.1.3.27). Catalysed by anthranilate synthase component I: OT_ostta07g01110; anthranilate synthase component II: OT_ostta10g02460.
(2) Anthranilate <=> N-(5-Phospho-D-ribosyl)anthranilate. N-(5-Phospho-D-ribosyl)anthranilate + Diphosphate <=> Anthranilate + 5-Phospho-alpha-D-ribose 1-diphosphate (R01073, EC 2.4.2.18). Catalysed by anthranilate phosphoribosyltransferase: OT_ostta06g01710.
(3) N-(5-Phospho-D-ribosyl)anthranilate <=> 1-(2-Carboxyphenylamino)-1-deoxy-D-ribulose 5-phosphate (R03509, EC 5.3.1.24). Catalysed by phosphoribosylanthranilate isomerase: OT_ostta11g03090.
(4) 1-(2-Carboxyphenylamino)-1-deoxy-D-ribulose 5-phosphate <=> Indoleglycerol phosphate. 1-(2-Carboxyphenylamino)-1-deoxy-D-ribulose 5-phosphate <=> Indoleglycerol phosphate + CO2 + H2O (R03508, EC 4.1.1.48). Catalysed by indole-3-glycerol phosphate synthase: OT_ostta06g04200.
(5) Indoleglycerol phosphate <=> L-Tryptophan. L-Serine + Indoleglycerol phosphate <=> L-Tryptophan + D-Glyceraldehyde 3-phosphate + H2O (R02722, EC 4.2.1.20). Catalysed by tryptophan synthase alpha chain: OT_ostta04g00300; tryptophan synthase beta chain: OT_ostta07g02810.

## Reaction sequence 9
(1) L-Aspartate <=> 4-Phospho-L-aspartate. Reaction R00480 (OT_ostta01g01450, OT_ostta09g03600), as in step 1 of reaction sequence 5.
(2) 4-Phospho-L-aspartate <=> L-Aspartate 4-semialdehyde. Reaction R02291 (OT_ostta01g02480), as in step 2 of reaction sequence 5.
(3) L-Aspartate 4-semialdehyde <=> L-Homoserine. L-Homoserine + NAD+ <=> L-Aspartate 4-semialdehyde + NADH + H+ (R01773, EC 1.1.1.3). Catalysed by homoserine dehydrogenase: OT_ostta05g05000; bifunctional aspartokinase / homoserine dehydrogenase 1: OT_ostta09g03600. Alternatively: L-Homoserine + NADP+ <=> L-Aspartate 4-semialdehyde + NADPH + H+ (R01775, EC 1.1.1.3). Catalysed by homoserine dehydrogenase: OT_ostta05g05000; bifunctional aspartokinase / homoserine dehydrogenase 1: OT_ostta09g03600.
(4) L-Homoserine <=> O-Phospho-L-homoserine. ATP + L-Homoserine <=> ADP + O-Phospho-L-homoserine (R01771, EC 2.7.1.39). Catalysed by homoserine kinase: OT_ostta08g01650.
(5) O-Phospho-L-homoserine <=> L-Threonine. O-Phospho-L-homoserine + H2O <=> L-Threonine + Orthophosphate (R01466, EC 4.2.3.1). Catalysed by threonine synthase: OT_ostta04g01500.

## Reaction sequence 10
(1) 3-Methyl-2-oxobutanoic acid + Acetyl-CoA <=> alpha-Isopropylmalate. alpha-Isopropylmalate + CoA <=> Acetyl-CoA + 3-Methyl-2-oxobutanoic acid + H2O (R01213, EC 2.3.3.13). Catalysed by 2-isopropylmalate synthase: OT_ostta01g05260.
(2) alpha-Isopropylmalate <=> (2R,3S)-3-Isopropylmalate. alpha-Isopropylmalate <=> 2-Isopropylmaleate + H2O (R03968, EC 4.2.1.33). Catalysed by 3-isopropylmalate dehydratase: OT_ostta03g02820. Then: (2R,3S)-3-Isopropylmalate <=> 2-Isopropylmaleate + H2O (R04001, EC 4.2.1.33). Catalysed by 3-isopropylmalate dehydratase: OT_ostta03g02820.
(3) (2R,3S)-3-Isopropylmalate => 4-Methyl-2-oxopentanoate. (2R,3S)-3-Isopropylmalate + NAD+ <=> (2S)-2-Isopropyl-3-oxosuccinate + NADH + H+ (R04426, EC 1.1.1.85). Catalysed by 3-isopropylmalate dehydrogenase: OT_ostta14g02970. Then: 4-Methyl-2-oxopentanoate + CO2 <=> (2S)-2-Isopropyl-3-oxosuccinate (R01652). Non-enzymatic.

## Reaction sequence 11
(1) Violaxanthin <=> Antheraxanthin. Violaxanthin + Ascorbate <=> Antheraxanthin + Dehydroascorbate + H2O (R07178, EC 1.23.5.1). Catalysed by violaxanthin de-epoxidase: OT_ostta16g00660.
(2) Antheraxanthin <=> Zeaxanthin. Antheraxanthin + Ascorbate <=> Zeaxanthin + Dehydroascorbate + H2O (R07179, EC 1.23.5.1). Catalysed by violaxanthin de-epoxidase: OT_ostta16g00660.
(3) Zeaxanthin <=> Antheraxanthin. Zeaxanthin + 2 Reduced ferredoxin + 2 H+ + Oxygen <=> Antheraxanthin + 2 Oxidized ferredoxin + H2O (R06946, EC 1.14.15.21). Catalysed by zeaxanthin epoxidase: OT_ostta02g02500, OT_ostta16g00670.
(4) Antheraxanthin <=> Violaxanthin. Antheraxanthin + 2 Reduced ferredoxin + 2 H+ + Oxygen <=> Violaxanthin + 2 Oxidized ferredoxin + H2O (R06947, EC 1.14.15.21). Catalysed by zeaxanthin epoxidase: OT_ostta02g02500, OT_ostta16g00670.

## Reaction sequence 12
(1) Dimethylallyl diphosphate + Isopentenyl diphosphate <=> Geranyl diphosphate. Dimethylallyl diphosphate + Isopentenyl diphosphate <=> Diphosphate + Geranyl diphosphate (R01658, EC 2.5.1.1). Catalysed by farnesyl diphosphate synthase: OT_ostta03g02390; geranylgeranyl diphosphate synthase, type II: OT_ostta12g01280; geranyl diphosphate synthase: OT_ostta04g03170.
(2) Geranyl diphosphate + Isopentenyl diphosphate <=> trans,trans-Farnesyl diphosphate. Geranyl diphosphate + Isopentenyl diphosphate <=> Diphosphate + trans,trans-Farnesyl diphosphate (R02003, EC 2.5.1.10). Catalysed by farnesyl diphosphate synthase: OT_ostta03g02390; geranylgeranyl diphosphate synthase, type II: OT_ostta12g01280.
(3) trans,trans-Farnesyl diphosphate + Isopentenyl diphosphate <=> Geranylgeranyl diphosphate. trans,trans-Farnesyl diphosphate + Isopentenyl diphosphate <=> Diphosphate + Geranylgeranyl diphosphate (R02061, EC 2.5.1.29). Catalysed by geranylgeranyl diphosphate synthase, type II: OT_ostta12g01280.

## Reaction sequence 13
(1) Chorismate <=> Prephenate (R01715, EC 5.4.99.5). Catalysed by chorismate mutase: OT_ostta08g02920.
(2) Prephenate <=> L-Arogenate. Oxaloacetate + L-Arogenate <=> L-Aspartate + Prephenate (R01731, EC 2.6.1.78). Catalysed by bifunctional aspartate aminotransferase and glutamate/aspartate-prephenate aminotransferase: OT_ostta16g00710.
(3) L-Arogenate <=> L-Tyrosine. L-Arogenate + NADP+ <=> L-Tyrosine + CO2 + NADPH + H+ (R00733, EC 1.3.1.78). Catalysed by arogenate dehydrogenase (NADP+), plant: OT_ostta02g01980.

## Reaction sequence 14
(1) L-Serine <=> O-Acetyl-L-serine. L-Serine + Acetyl-CoA <=> O-Acetyl-L-serine + CoA (R00586, EC 2.3.1.30). Catalysed by serine O-acetyltransferase: OT_ostta07g04640, OT_ostta11g02320, OT_ostta17g01780.
(2) O-Acetyl-L-serine + Hydrogen sulfide <=> L-Cysteine. O-Acetyl-L-serine + Hydrogen sulfide <=> L-Cysteine + Acetate (R00897, EC 2.5.1.47). Catalysed by cysteine synthase: OT_ostta06g04570, OT_ostta12g03060; O-acetylhomoserine/O-acetylserine sulfhydrylase: OT_ostta15g00830.

## Reaction sequence 15 (genes listed for only part of it)
(1) 5-Phospho-alpha-D-ribose 1-diphosphate <=> 1-(5-Phospho-D-ribosyl)-ATP. 1-(5-Phospho-D-ribosyl)-ATP + Diphosphate <=> ATP + 5-Phospho-alpha-D-ribose 1-diphosphate (R01071, EC 2.4.2.17). Catalysed by ATP phosphoribosyltransferase: OT_ostta01g01980.
(2) 1-(5-Phospho-D-ribosyl)-ATP <=> Phosphoribosyl-AMP. 1-(5-Phospho-D-ribosyl)-ATP + H2O <=> Phosphoribosyl-AMP + Diphosphate (R04035, EC 3.6.1.31). Catalysed by phosphoribosyl-AMP cyclohydrolase / phosphoribosyl-ATP pyrophosphohydrolase: OT_ostta04g01100.
(3) Phosphoribosyl-AMP <=> 5-(5-Phospho-D-ribosylaminoformimino)-1-(5-phosphoribosyl)-imidazole-4-carboxamide. Phosphoribosyl-AMP + H2O <=> 5-(5-Phospho-D-ribosylaminoformimino)-1-(5-phosphoribosyl)-imidazole-4-carboxamide (R04037, EC 3.5.4.19). Catalysed by phosphoribosyl-AMP cyclohydrolase / phosphoribosyl-ATP pyrophosphohydrolase: OT_ostta04g01100.
(4) 5-(5-Phospho-D-ribosylaminoformimino)-1-(5-phosphoribosyl)-imidazole-4-carboxamide <=> N-(5'-Phospho-D-1'-ribulosylformimino)-5-amino-1-(5''-phospho-D-ribosyl)-4-imidazolecarboxamide (R04640, EC 5.3.1.16). Catalysed by phosphoribosylformimino-5-aminoimidazole carboxamide ribotide isomerase: OT_ostta07g00060.
(5) N-(5'-Phospho-D-1'-ribulosylformimino)-5-amino-1-(5''-phospho-D-ribosyl)-4-imidazolecarboxamide <=> D-erythro-1-(Imidazol-4-yl)glycerol 3-phosphate. N-(5'-Phospho-D-1'-ribulosylformimino)-5-amino-1-(5''-phospho-D-ribosyl)-4-imidazolecarboxamide + L-Glutamine <=> D-erythro-1-(Imidazol-4-yl)glycerol 3-phosphate + 1-(5'-Phosphoribosyl)-5-amino-4-imidazolecarboxamide + L-Glutamate (R04558, EC 4.3.2.10). Catalysed by imidazole glycerol-phosphate synthase: OT_ostta11g00080.
(6) D-erythro-1-(Imidazol-4-yl)glycerol 3-phosphate <=> 3-(Imidazol-4-yl)-2-oxopropyl phosphate. Reaction R03457. No gene is listed for this step.
(7) 3-(Imidazol-4-yl)-2-oxopropyl phosphate <=> L-Histidinol phosphate. L-Histidinol phosphate + 2-Oxoglutarate <=> 3-(Imidazol-4-yl)-2-oxopropyl phosphate + L-Glutamate (R03243, EC 2.6.1.9). Catalysed by histidinol-phosphate aminotransferase: OT_ostta02g01690.
(8) L-Histidinol phosphate <=> L-Histidinol. L-Histidinol phosphate + H2O <=> L-Histidinol + Orthophosphate (R03013, EC 3.1.3.15). Catalysed by inositol-phosphate phosphatase / L-galactose 1-phosphate phosphatase / histidinol-phosphatase: OT_ostta05g02610.
(9) L-Histidinol <=> L-Histidinal. L-Histidinol + NAD+ <=> L-Histidinal + NADH + H+ (R03012, EC 1.1.1.23). Catalysed by histidinol dehydrogenase: OT_ostta01g05700.
(10) L-Histidinal <=> L-Histidine. L-Histidinal + H2O + NAD+ <=> L-Histidine + NADH + H+ (R01163, EC 1.1.1.23). Catalysed by histidinol dehydrogenase: OT_ostta01g05700.

## Reaction sequence 16 (genes listed for only part of it)
(1) Chorismate <=> Isochorismate (R01717, EC 5.4.4.2). Catalysed by isochorismate synthase / 2-succinyl-5-enolpyruvyl-6-hydroxy-3-cyclohexene-1-carboxylate synthase / 2-succinyl-6-hydroxy-2,4-cyclohexadiene-1-carboxylate synthase / o-succinylbenzoate synthase: OT_ostta17g02170.
(2) Isochorismate <=> 2-Succinyl-5-enolpyruvyl-6-hydroxy-3-cyclohexene-1-carboxylate. Isochorismate + 2-Oxoglutarate <=> 2-Succinyl-5-enolpyruvyl-6-hydroxy-3-cyclohexene-1-carboxylate + CO2 (R08165, EC 2.2.1.9). Catalysed by isochorismate synthase / 2-succinyl-5-enolpyruvyl-6-hydroxy-3-cyclohexene-1-carboxylate synthase / 2-succinyl-6-hydroxy-2,4-cyclohexadiene-1-carboxylate synthase / o-succinylbenzoate synthase: OT_ostta17g02170.
(3) 2-Succinyl-5-enolpyruvyl-6-hydroxy-3-cyclohexene-1-carboxylate <=> (1R,6R)-6-Hydroxy-2-succinylcyclohexa-2,4-diene-1-carboxylate. 2-Succinyl-5-enolpyruvyl-6-hydroxy-3-cyclohexene-1-carboxylate <=> (1R,6R)-6-Hydroxy-2-succinylcyclohexa-2,4-diene-1-carboxylate + Pyruvate (R08166, EC 4.2.99.20). Catalysed by isochorismate synthase / 2-succinyl-5-enolpyruvyl-6-hydroxy-3-cyclohexene-1-carboxylate synthase / 2-succinyl-6-hydroxy-2,4-cyclohexadiene-1-carboxylate synthase / o-succinylbenzoate synthase: OT_ostta17g02170.
(4) (1R,6R)-6-Hydroxy-2-succinylcyclohexa-2,4-diene-1-carboxylate <=> 2-Succinylbenzoate. 2-Succinylbenzoate + H2O <=> (1R,6R)-6-Hydroxy-2-succinylcyclohexa-2,4-diene-1-carboxylate (R04031, EC 4.2.1.113). Catalysed by isochorismate synthase / 2-succinyl-5-enolpyruvyl-6-hydroxy-3-cyclohexene-1-carboxylate synthase / 2-succinyl-6-hydroxy-2,4-cyclohexadiene-1-carboxylate synthase / o-succinylbenzoate synthase: OT_ostta17g02170.
(5) 2-Succinylbenzoate <=> 2-Succinylbenzoyl-CoA. ATP + 2-Succinylbenzoate + CoA <=> AMP + Diphosphate + 2-Succinylbenzoyl-CoA (R04030, EC 6.2.1.26). Catalysed by o-succinylbenzoate---CoA ligase: OT_ostta01g06140.
(6) 2-Succinylbenzoyl-CoA <=> 1,4-Dihydroxy-2-naphthoyl-CoA. 2-Succinylbenzoyl-CoA <=> 1,4-Dihydroxy-2-naphthoyl-CoA + H2O (R07263, EC 4.1.3.36). Catalysed by naphthoate synthase: OT_ostta01g06430.
(7) 1,4-Dihydroxy-2-naphthoyl-CoA <=> 1,4-Dihydroxy-2-naphthoate. Reaction R07262. No gene is listed for this step.
(8) 1,4-Dihydroxy-2-naphthoate => 2-Carboxy-1,4-naphthoquinone. Reaction R12254. No gene is listed for this step.
(9) 2-Carboxy-1,4-naphthoquinone + Phytyl diphosphate <=> 2-Phytyl-1,4-naphthoquinone. Phytyl diphosphate + 2-Carboxy-1,4-naphthoquinone <=> 2-Phytyl-1,4-naphthoquinone + Diphosphate + CO2 (R12255, EC 2.5.1.130). Catalysed by 2-carboxy-1,4-naphthoquinone phytyltransferase: OT_ostta14g02350.
(10) 2-Phytyl-1,4-naphthoquinone <=> Demethylphylloquinol. 2-Phytyl-1,4-naphthoquinone + NADPH + H+ <=> Demethylphylloquinol + NADP+ (R11061, EC 1.6.5.12). Catalysed by demethylphylloquinone reductase: OT_ostta04g03900.
(11) Demethylphylloquinol <=> Phylloquinol. Demethylphylloquinol + S-Adenosyl-L-methionine <=> Phylloquinol + S-Adenosyl-L-homocysteine (R04994, EC 2.1.1.329). Catalysed by demethylphylloquinol methyltransferase: OT_ostta07g04500.

## Reaction sequence 17 (genes listed for only part of it)
(1) D-Ribulose 1,5-bisphosphate <=> 2-Phosphoglycolate + 3-Phospho-D-glycerate. D-Ribulose 1,5-bisphosphate + Oxygen <=> 3-Phospho-D-glycerate + 2-Phosphoglycolate (R03140, EC 4.1.1.39). Catalysed by ribulose-bisphosphate carboxylase large chain: rbcL (OstapCp59); ribulose-bisphosphate carboxylase small chain: OT_ostta18g01880, OT_ostta18g01890.
(2) 2-Phosphoglycolate <=> Glycolate. 2-Phosphoglycolate + H2O <=> Glycolate + Orthophosphate (R01334, EC 3.1.3.18). Catalysed by phosphoglycolate phosphatase: OT_ostta08g02360, OT_ostta15g02560.
(3) Glycolate + Oxygen <=> Glyoxylate + Hydrogen peroxide. Reaction R00475. No gene is listed for this step.
(4) Hydrogen peroxide <=> Oxygen. Reaction R00009. No gene is listed for this step.
(5) From the product of step 3: Glyoxylate + L-Glutamate <=> 2-Oxoglutarate + Glycine. Glycine + 2-Oxoglutarate <=> Glyoxylate + L-Glutamate (R00372, EC 2.6.1.44). Catalysed by alanine-glyoxylate transaminase / serine-glyoxylate transaminase / serine-pyruvate transaminase: OT_ostta18g01090.
* Alternative to step 5: Glyoxylate => Glycine. L-Alanine + Glyoxylate <=> Pyruvate + Glycine (R00369, EC 2.6.1.44). Catalysed by alanine-glyoxylate transaminase / serine-glyoxylate transaminase / serine-pyruvate transaminase: OT_ostta18g01090.
(6) Glycine <=> L-Serine. 5,10-Methylenetetrahydrofolate + Glycine + H2O <=> Tetrahydrofolate + L-Serine (R00945, EC 2.1.2.1). Catalysed by glycine hydroxymethyltransferase: OT_ostta03g00920, OT_ostta14g02420, OT_ostta19g00170.
(7) L-Serine + Glyoxylate <=> Hydroxypyruvate + Glycine (R00588, EC 2.6.1.45). Catalysed by alanine-glyoxylate transaminase / serine-glyoxylate transaminase / serine-pyruvate transaminase: OT_ostta18g01090.
(8) Hydroxypyruvate <=> D-Glycerate. D-Glycerate + NADP+ <=> Hydroxypyruvate + NADPH + H+ (R01392, EC 1.1.1.79). Catalysed by glyoxylate/succinic semialdehyde reductase: OT_ostta05g00220, OT_ostta12g00290.
(9) D-Glycerate <=> 3-Phospho-D-glycerate. ATP + D-Glycerate <=> ADP + 3-Phospho-D-glycerate (R01514, EC 2.7.1.31). Catalysed by D-glycerate 3-kinase: OT_ostta06g01870.
(10) From the product of step 7: Glycine <=> Ammonia. Glycine + Tetrahydrofolate + NAD+ <=> 5,10-Methylenetetrahydrofolate + Ammonia + CO2 + NADH + H+ (R01221, EC 1.4.1.27). Catalysed by glycine cleavage system P protein (glycine dehydrogenase): OT_ostta10g03200; dihydrolipoyl dehydrogenase: OT_ostta04g04830, OT_ostta11g02820; glycine cleavage system T protein (aminomethyltransferase): OT_ostta10g02780; glycine cleavage system H protein: OT_ostta15g02900.

## Reaction sequence 18
(1) GTP <=> 2,5-Diamino-6-(5-phospho-D-ribosylamino)pyrimidin-4(3H)-one. GTP + 4 H2O <=> Formate + 2,5-Diamino-6-(5-phospho-D-ribosylamino)pyrimidin-4(3H)-one + 2 Orthophosphate (R00425, EC 3.5.4.25). Catalysed by 3,4-dihydroxy 2-butanone 4-phosphate synthase / GTP cyclohydrolase II: OT_ostta08g01610.
(2) 2,5-Diamino-6-(5-phospho-D-ribosylamino)pyrimidin-4(3H)-one <=> 5-Amino-6-(5'-phosphoribosylamino)uracil. 2,5-Diamino-6-(5-phospho-D-ribosylamino)pyrimidin-4(3H)-one + H2O <=> 5-Amino-6-(5'-phosphoribosylamino)uracil + Ammonia (R03459, EC 3.5.4.26). Catalysed by diaminohydroxyphosphoribosylaminopyrimidine deaminase / 5-amino-6-(5-phosphoribosylamino)uracil reductase: OT_ostta07g02510.

This pathway is Biosynthesis of secondary metabolites - Ostreococcus tauri.
KEGG pathway ota01110
Class: Pathway map
